Mada85 (Talon-Jost/SynCom): phenylacetate degradation I (aerobic)
Organism: an organism or community that the file does not name
42 reactions and 5 genes.

1. Succinyl-CoA:acetyl-CoA C-acyltransferase, EC 2.3.1.9, 2.3.1.16
   CoA + 3-Oxoadipyl-CoA -> Acetyl-CoA + Succinyl-CoA  (cytosol)
   Genes: gnl_DSMZ_unitig_0_quiver_consensus_1499749_1501008 or gnl_DSMZ_unitig_0_quiver_consensus_2292460_2293506

2. (S)-3-Hydroxybutanoyl-CoA:NAD+ oxidoreductase, EC 1.1.1.35
   NAD + (S)-3-Hydroxybutyryl-CoA <-> H+ + NADH + Acetoacetyl-CoA  (cytosol)
   Genes: gnl_DSMZ_unitig_0_quiver_consensus_3280824_3278668 or gnl_DSMZ_unitig_0_quiver_consensus_41899_44052

3. 3-Hydroxypropionyl-CoA hydro-lyase, EC 4.2.1.17
   3-Hydroxypropanoyl-CoA <-> H2O + Acrylyl-CoA  (cytosol)
   Genes: gnl_DSMZ_unitig_0_quiver_consensus_3280824_3278668 or gnl_DSMZ_unitig_0_quiver_consensus_41899_44052 or gnl_DSMZ_unitig_0_quiver_consensus_708447_707575

4. 3-Hydroxyisopentyl-CoA hydro-lyase, EC 4.2.1.17
   3-Hydroxyisovaleryl-CoA <-> H2O + H+ + Dimethylacryloyl-CoA  (cytosol)
   Genes: gnl_DSMZ_unitig_0_quiver_consensus_3280824_3278668 or gnl_DSMZ_unitig_0_quiver_consensus_41899_44052

5. (S)-3-Hydroxydodecanoyl-CoA hydro-lyase, EC 4.2.1.17
   (S)-3-Hydroxydodecanoyl-CoA <-> H2O + (2E)-Dodecenoyl-CoA  (cytosol)
   Genes: gnl_DSMZ_unitig_0_quiver_consensus_3280824_3278668 or gnl_DSMZ_unitig_0_quiver_consensus_41899_44052

6. (2S,3S)-3-Hydroxy-2-methylbutanoyl-CoA hydro-liase, EC 4.2.1.17
   2-methyl-3-hydroxy-butyryl-CoA <-> H2O + Tiglyl-CoA  (cytosol)
   Genes: gnl_DSMZ_unitig_0_quiver_consensus_3280824_3278668 or gnl_DSMZ_unitig_0_quiver_consensus_41899_44052

7. Enoyl-CoA-hydratase-1, EC 4.2.1.17
   H2O + H+ + Tiglyl-CoA <-> 3-Hydroxy-2-methyl-butyryl-CoA  (cytosol)
   Genes: gnl_DSMZ_unitig_0_quiver_consensus_3280824_3278668 or gnl_DSMZ_unitig_0_quiver_consensus_41899_44052

8. (S)-3-Hydroxyisobutyryl-CoA hydro-lyase, EC 4.2.1.17
   H2O + Methacrylyl-CoA <-> (S)-3-Hydroxyisobutyryl-CoA  (cytosol)
   Genes: gnl_DSMZ_unitig_0_quiver_consensus_3280824_3278668 or gnl_DSMZ_unitig_0_quiver_consensus_41899_44052

9. (S)-3-Hydroxyhexadecanoyl-CoA:NAD+ oxidoreductase, EC 1.1.1.35
   NAD + (S)-3-Hydroxyhexadecanoyl-CoA <-> H+ + NADH + 3-Oxopalmitoyl-CoA  (cytosol)
   Genes: gnl_DSMZ_unitig_0_quiver_consensus_3280824_3278668 or gnl_DSMZ_unitig_0_quiver_consensus_41899_44052

10. (S)-3-Hydroxyhexadecanoyl-CoA hydro-lyase, EC 4.2.1.17
   (S)-3-Hydroxyhexadecanoyl-CoA <-> H2O + (2E)-Hexadecenoyl-CoA  (cytosol)
   Genes: gnl_DSMZ_unitig_0_quiver_consensus_3280824_3278668 or gnl_DSMZ_unitig_0_quiver_consensus_41899_44052

11. (S)-3-Hydroxydodecanoyl-CoA:NAD+ oxidoreductase, EC 1.1.1.35
   NAD + (S)-3-Hydroxydodecanoyl-CoA <-> H+ + NADH + 3-Oxododecanoyl-CoA  (cytosol)
   Genes: gnl_DSMZ_unitig_0_quiver_consensus_3280824_3278668 or gnl_DSMZ_unitig_0_quiver_consensus_41899_44052

12. (S)-Hydroxydecanoyl-CoA:NAD+ oxidoreductase, EC 1.1.1.35
   NAD + (S)-Hydroxydecanoyl-CoA <-> H+ + NADH + 3-Oxodecanoyl-CoA  (cytosol)
   Genes: gnl_DSMZ_unitig_0_quiver_consensus_3280824_3278668 or gnl_DSMZ_unitig_0_quiver_consensus_41899_44052

13. (S)-Hydroxydecanoyl-CoA hydro-lyase, EC 4.2.1.17
   (S)-Hydroxydecanoyl-CoA <-> H2O + (2E)-Decenoyl-CoA  (cytosol)
   Genes: gnl_DSMZ_unitig_0_quiver_consensus_3280824_3278668 or gnl_DSMZ_unitig_0_quiver_consensus_41899_44052

14. (S)-Hydroxyoctanoyl-CoA:NAD+ oxidoreductase, EC 1.1.1.35
   NAD + (S)-Hydroxyoctanoyl-CoA <-> H+ + NADH + 3-Oxooctanoyl-CoA  (cytosol)
   Genes: gnl_DSMZ_unitig_0_quiver_consensus_3280824_3278668 or gnl_DSMZ_unitig_0_quiver_consensus_41899_44052

15. (S)-Hydroxyoctanoyl-CoA hydro-lyase, EC 4.2.1.17
   (S)-Hydroxyoctanoyl-CoA <-> H2O + (2E)-Octenoyl-CoA  (cytosol)
   Genes: gnl_DSMZ_unitig_0_quiver_consensus_3280824_3278668 or gnl_DSMZ_unitig_0_quiver_consensus_41899_44052

16. (S)-Hydroxyhexanoyl-CoA:NAD+ oxidoreductase, EC 1.1.1.35
   NAD + (S)-Hydroxyhexanoyl-CoA <-> H+ + NADH + 3-Oxohexanoyl-CoA  (cytosol)
   Genes: gnl_DSMZ_unitig_0_quiver_consensus_3280824_3278668 or gnl_DSMZ_unitig_0_quiver_consensus_41899_44052

17. (S)-Hydroxyhexanoyl-CoA hydro-lyase, EC 4.2.1.17
   (S)-Hydroxyhexanoyl-CoA <-> H2O + (2E)-Hexenoyl-CoA  (cytosol)
   Genes: gnl_DSMZ_unitig_0_quiver_consensus_3280824_3278668 or gnl_DSMZ_unitig_0_quiver_consensus_41899_44052

18. 3alpha,7alpha,24-trihydroxy-5beta-cholestanoyl-CoA:NAD+ oxidoreductase, EC 1.1.1.35
   NAD + 3alpha,7alpha,24-Trihydroxy-5beta-cholestanoyl-CoA <-> H+ + NADH + 3alpha,7alpha-Dihydroxy-5beta-24-oxocholestanoyl-CoA  (cytosol)
   Genes: gnl_DSMZ_unitig_0_quiver_consensus_3280824_3278668 or gnl_DSMZ_unitig_0_quiver_consensus_41899_44052

19. 3alpha,7alpha,12alpha,24-tetrahydroxy-5beta-cholestanoyl-CoA:NAD+ oxidoreductase, EC 1.1.1.35
   NAD + 3alpha,7alpha,12alpha,24-Tetrahydroxy-5beta-cholestanoyl-CoA <-> H+ + NADH + 3alpha,7alpha,12alpha-Trihydroxy-5beta-24-oxocholestanoyl-CoA  (cytosol)
   Genes: gnl_DSMZ_unitig_0_quiver_consensus_3280824_3278668 or gnl_DSMZ_unitig_0_quiver_consensus_41899_44052

20. 3alpha,7alpha,12alpha,24-tetrahydroxy-5beta-cholestanoyl-CoA:NAD+ oxidoreductase, EC 1.1.1.35
   NAD + (24R,25R)-3alpha,7alpha,12alpha,24-Tetrahydroxy-5beta-cholestan-26- oyl-CoA <-> H+ + NADH + 3alpha,7alpha,12alpha-Trihydroxy-5beta-24-oxocholestanoyl-CoA  (cytosol)
   Genes: gnl_DSMZ_unitig_0_quiver_consensus_3280824_3278668 or gnl_DSMZ_unitig_0_quiver_consensus_41899_44052

21. (3S)-3-Hydroxyacyl-CoA:NAD+ oxidoreductase, EC 1.1.1.35
   NAD + (Hydroxymethylphenyl)succinyl-CoA <-> H+ + NADH + Benzoylsuccinyl-CoA  (cytosol)
   Genes: gnl_DSMZ_unitig_0_quiver_consensus_3280824_3278668 or gnl_DSMZ_unitig_0_quiver_consensus_41899_44052

22. cis-2-Methyl-5-isopropylhexa-2,5-dienoyl-CoA hydro-lyase, EC 4.2.1.17
   H2O + cis-2-Methyl-5-isopropylhexa-2,5-dienoyl-CoA <-> 3-Hydroxy-2,6-dimethyl-5-methylene-heptanoyl-CoA  (cytosol)
   Genes: gnl_DSMZ_unitig_0_quiver_consensus_3280824_3278668 or gnl_DSMZ_unitig_0_quiver_consensus_41899_44052

23. trans-2-Methyl-5-isopropylhexa-2,5-dienoyl-CoA hydro-lyase, EC 4.2.1.17
   H2O + trans-2-Methyl-5-isopropylhexa-2,5-dienoyl-CoA <-> 3-Hydroxy-2,6-dimethyl-5-methylene-heptanoyl-CoA  (cytosol)
   Genes: gnl_DSMZ_unitig_0_quiver_consensus_3280824_3278668 or gnl_DSMZ_unitig_0_quiver_consensus_41899_44052

24. (S)-3-hydroxyacyl-CoA:NAD+ oxidoreductase, EC 1.1.1.35
   H+ + NADH + 3-Oxoadipyl-CoA -> NAD + (3S)-3-Hydroxyadipyl-CoA  (cytosol)
   Genes: gnl_DSMZ_unitig_0_quiver_consensus_3280824_3278668 or gnl_DSMZ_unitig_0_quiver_consensus_41899_44052

25. (3S)-3-hydroxyacyl-CoA hydro-lyase, EC 4.2.1.17
   H2O + 5-Carboxy-2-pentenoyl-CoA <-> H+ + (3S)-3-Hydroxyadipyl-CoA  (cytosol)
   Genes: gnl_DSMZ_unitig_0_quiver_consensus_3280824_3278668 or gnl_DSMZ_unitig_0_quiver_consensus_41899_44052

26. (3S)-3-Hydroxyacyl-CoA:NAD+ oxidoreductase, EC 1.1.1.35
   NAD + (S)-3-Hydroxyacyl-CoA <-> H+ + NADH + 3-Oxoacyl-CoA  (cytosol)
   Genes: gnl_DSMZ_unitig_0_quiver_consensus_3280824_3278668 or gnl_DSMZ_unitig_0_quiver_consensus_41899_44052

27. (3S)-3-Hydroxyacyl-CoA hydro-lyase, EC 4.2.1.17
   (S)-3-Hydroxyacyl-CoA <-> H2O + trans-2-Enoyl-CoA  (cytosol)
   Genes: gnl_DSMZ_unitig_0_quiver_consensus_3280824_3278668 or gnl_DSMZ_unitig_0_quiver_consensus_41899_44052

28. (3R)-3-Hydroxyacyl-CoA hydro-lyase, EC 4.2.1.17
   (R)-3-Hydroxyacyl-CoA <-> H2O + cis-2,3-Dehydroacyl-CoA  (cytosol)
   Genes: gnl_DSMZ_unitig_0_quiver_consensus_3280824_3278668 or gnl_DSMZ_unitig_0_quiver_consensus_41899_44052

29. (S)-3-Hydroxytetradecanoyl-CoA:NAD+ oxidoreductase, EC 1.1.1.35
   H+ + NADH + 3-Oxotetradecanoyl-CoA -> NAD + (S)-3-Hydroxytetradecanoyl-CoA  (cytosol)
   Genes: gnl_DSMZ_unitig_0_quiver_consensus_3280824_3278668 or gnl_DSMZ_unitig_0_quiver_consensus_41899_44052

30. (S)-3-Hydroxytetradecanoyl-CoA hydro-lyase, EC 4.2.1.17
   (S)-3-Hydroxytetradecanoyl-CoA <-> H2O + (2E)-Tetradecenoyl-CoA  (cytosol)
   Genes: gnl_DSMZ_unitig_0_quiver_consensus_3280824_3278668 or gnl_DSMZ_unitig_0_quiver_consensus_41899_44052

31. rxn07679, EC 4.2.1.17
   3-Hydroxy-OPC8-CoA <-> H2O + trans-2-Enoyl-OPC8-CoA  (cytosol)
   Genes: gnl_DSMZ_unitig_0_quiver_consensus_3280824_3278668 or gnl_DSMZ_unitig_0_quiver_consensus_41899_44052

32. rxn07680, EC 1.1.1.35
   NAD + 3-Hydroxy-OPC8-CoA <-> H+ + NADH + 3-Oxo-OPC8-CoA  (cytosol)
   Genes: gnl_DSMZ_unitig_0_quiver_consensus_3280824_3278668 or gnl_DSMZ_unitig_0_quiver_consensus_41899_44052

33. rxn07683, EC 4.2.1.17
   3-Hydroxy-OPC6-CoA <-> H2O + trans-2-Enoyl-OPC6-CoA  (cytosol)
   Genes: gnl_DSMZ_unitig_0_quiver_consensus_3280824_3278668 or gnl_DSMZ_unitig_0_quiver_consensus_41899_44052

34. rxn07684, EC 1.1.1.35
   NAD + 3-Hydroxy-OPC6-CoA <-> H+ + NADH + 3-Oxo-OPC6-CoA  (cytosol)
   Genes: gnl_DSMZ_unitig_0_quiver_consensus_3280824_3278668 or gnl_DSMZ_unitig_0_quiver_consensus_41899_44052

35. rxn07687, EC 4.2.1.17
   3-Hydroxy-OPC4-CoA <-> H2O + trans-2-Enoyl-OPC4-CoA  (cytosol)
   Genes: gnl_DSMZ_unitig_0_quiver_consensus_3280824_3278668 or gnl_DSMZ_unitig_0_quiver_consensus_41899_44052

36. rxn07688, EC 1.1.1.35
   NAD + 3-Hydroxy-OPC4-CoA <-> H+ + NADH + 3-Oxo-OPC4-CoA  (cytosol)
   Genes: gnl_DSMZ_unitig_0_quiver_consensus_3280824_3278668 or gnl_DSMZ_unitig_0_quiver_consensus_41899_44052

37. 3-hydroxy-5-methylhex-4-enoyl-CoA hydro-lyase, EC 4.2.1.17
   H2O + (2E)-5-Methylhexa-2,4-dienoyl-CoA <-> 3-Hydroxy-5-methylhex-4-enoyl-CoA  (cytosol)
   Genes: gnl_DSMZ_unitig_0_quiver_consensus_3280824_3278668 or gnl_DSMZ_unitig_0_quiver_consensus_41899_44052

38. 3-hydroxy-5-methylhex-4-enoyl-CoA:NAD+ oxidoreductase, EC 1.1.1.35
   NAD + 3-Hydroxy-5-methylhex-4-enoyl-CoA <-> H+ + NADH + 5-Methyl-3-oxo-4-hexenoyl-CoA  (cytosol)
   Genes: gnl_DSMZ_unitig_0_quiver_consensus_3280824_3278668 or gnl_DSMZ_unitig_0_quiver_consensus_41899_44052

39. 3-hydroxyacyl-CoA dehydratase (3-hydroxyoctadecanoyl-CoA), EC 4.2.1.17
   (S)-3-Hydroxyoctadecanoyl-CoA <-> H2O + (2E)-Octadecenoyl-CoA  (cytosol)
   Genes: gnl_DSMZ_unitig_0_quiver_consensus_3280824_3278668 or gnl_DSMZ_unitig_0_quiver_consensus_41899_44052

40. 3-hydroxyacyl-CoA dehydrogenase (3-oxooctadecanoyl-CoA), EC 1.1.1.35
   NAD + (S)-3-Hydroxyoctadecanoyl-CoA -> H+ + NADH + 3-Oxostearoyl-CoA  (cytosol)
   Genes: gnl_DSMZ_unitig_0_quiver_consensus_3280824_3278668 or gnl_DSMZ_unitig_0_quiver_consensus_41899_44052

41. Enoyl-CoA hydratase, EC 4.2.1.17
   H2O + H+ + Methacrylyl-CoA <-> 3-Hydroxyisobutyryl-CoA  (cytosol)
   Genes: gnl_DSMZ_unitig_0_quiver_consensus_3280824_3278668 or gnl_DSMZ_unitig_0_quiver_consensus_41899_44052

42. 3-Hydroxy-2-methylpropanoate:NAD+ oxidoreductase, EC 1.1.1.35
   NAD + (2R)-3-hydroxy-2-methylpropanoate <-> H+ + NADH + (2S)-2-methyl-3-oxopropanoate  (cytosol)
   Genes: gnl_DSMZ_unitig_0_quiver_consensus_3280824_3278668 or gnl_DSMZ_unitig_0_quiver_consensus_41899_44052

Genes: gnl_DSMZ_unitig_0_quiver_consensus_1499749_1501008, gnl_DSMZ_unitig_0_quiver_consensus_2292460_2293506, gnl_DSMZ_unitig_0_quiver_consensus_3280824_3278668, gnl_DSMZ_unitig_0_quiver_consensus_41899_44052, gnl_DSMZ_unitig_0_quiver_consensus_708447_707575